reduced_model_S9 (LewisLabUCSD/iCHO3K): LYSINE METABOLISM
Organism: an organism or community that the file does not name
21 reactions and 49 genes.

1. Delta-1-Piperideine-6-carboxylate dehydrogenase (THP2CDH)
   h2o + NAD+ + 2,3,4,5-tetrahydropyridine-2-carboxylate <-> 2 H+ + NADH + l 2 aminoadipate 6 semialdehyde c6h11no3  (cytosol)
   Genes: Aldh7a1

2. AAPSAS
   H+ + h2o + 2,3,4,5-tetrahydropyridine-2-carboxylate <-> l 2 aminoadipate 6 semialdehyde c6h11no3  (cytosol)
   Genes: Aldh7a1

3. L-2-Aminoadipate-6-semialdehyde:NAD+ 6-oxidoreductase Lysine degradation EC:1.2.1.31 (AASAD3)
   h2o + NAD+ + l 2 aminoadipate 6 semialdehyde c6h11no3 <-> 2 H+ + NADH + l 2 aminoadipate c6h10no4  (cytosol)
   Genes: Aldh7a1

4. L-2-aminoadipate shuttle (cytosol/mitochondria) (2AMADPTm)
   2-oxoglutarate [mitochondrion] + l 2 aminoadipate c6h10no4 [cytosol] <-> 2-oxoglutarate [cytosol] + l 2 aminoadipate c6h10no4 [mitochondrion]
   Genes: Slc25a21

5. 2-aminoadipate transaminase (r0450), EC 2.6.1.39
   2-oxoglutarate + l 2 aminoadipate c6h10no4 <-> l-glutamate(1-) + 2 oxoadipate c6h6o5  (mitochondrion)
   Genes: Aadat

6. 2-Oxoadipate:lipoamde 2-oxidoreductase(decarboxylating and acceptor-succinylating) (mitochondria) (2OXOADOXm), EC 1.2.1.52, 1.2.4.2, 1.8.1.4
   CoA + NAD+ + 2 oxoadipate c6h6o5 -> NADH + co2 + glutaryl coenzyme a  (mitochondrion)
   Genes: (Ogdh and Dlst and Dld) or (Ogdhl and Dlst and Dld) or (Dhtkd1 and Dlst and Dld)

7. N6-(L-1,3-Dicarboxypropyl)-L-lysine:NAD+ oxidoreductase; N6-(L-1,3-Dicarboxypropyl)-L-lysine:NAD+ oxidoreductase (L-glutamate-forming) Lysine degradation EC:1.5.1.9 (r0525)
   h2o + NAD+ + l-saccharopinate(1-) <-> H+ + l-glutamate(1-) + NADH + l 2 aminoadipate 6 semialdehyde c6h11no3  (mitochondrion)
   Genes: Sccpdh or Aass

8. L-aminoadipate-semialdehyde dehydrogenase (NADH), mitochondrial (AASAD3m), EC 1.2.1.31
   h2o + NAD+ + l 2 aminoadipate 6 semialdehyde c6h11no3 -> 2 H+ + NADH + l 2 aminoadipate c6h10no4  (mitochondrion)
   Genes: Aldh7a1

9. 4-Trimethylammoniobutanoate,2-oxoglutarate:oxygen oxidoreductase (3-hydroxylating) (BBHOX), EC 1.14.11.1
   o2 + 2-oxoglutarate + 4-trimethylammoniobutanoate -> co2 + succinate + l-carnitine  (cytosol)
   Genes: Bbox1

10. Protein Lysine, 2-Oxoglutarate:Oxygen Oxidoreductase (5-Hydroxylating) (HMR_6983)
   H+ + o2 + 2-oxoglutarate + peptidyl-l-lysine -> h2o + co2 + succinate + 5-Hydroxylysine  (cytosol)
   Genes: Plod1 or Plod3 or Plod2 or Cercam

11. hydroxylysine kinase (HOLYSK), EC 2.7.1.81
   gtp c10h12n5o14p3 + 5-Hydroxylysine -> gdp c10h12n5o11p2 + 5-phosphonooxy-l-lysine  (cytosol)
   Genes: Hykk

12. 5-phosphonooxy-L-lysine phosphate-lyase (AGXT2L2), EC 4, 4.2.3.134
   h2o + 5-phosphonooxy-l-lysine -> ammonium + phosphate + l 2 aminoadipate 6 semialdehyde c6h11no3  (cytosol)
   Genes: Phykpl

13. trimethyllysine dioxygenase (TMLYSOX), EC 1.14.11.8
   o2 + 2-oxoglutarate + n6,n6,n6-trimethyl-l-lysine -> co2 + succinate + 3-hydroxy-n6,n6,n6-trimethyl-l-lysine  (cytosol)
   Genes: Tmlhe

14. glycine hydroxymethyltransferase (GHMT3), EC 4.1.2.-
   H+ + 3-hydroxy-n6,n6,n6-trimethyl-l-lysine -> glycine + 4-trimethylammoniobutanal  (cytosol)
   Genes: Shmt1

15. 4-trimethylaminobutyraldehyde dehydrogenase (TMABADH), EC 1.2.1.47
   h2o + NAD+ + 4-trimethylammoniobutanal -> 2 H+ + NADH + 4-trimethylammoniobutanoate  (cytosol)
   Genes: Aldh9a1

16. HMR 6975 (HMR_6975)
   s-adenosyl-l-methionine + peptidyl-l-lysine -> s-adenosyl-l-homocysteine + protein n6-methyl-l-lysine  (cytosol)
   Genes: Kmt2e or Kmt2c or Setd1a or Suv39h1 or Dot1l or Kmt2b or Nsd2 or Kmt5b or Ash1l or Kmt2a or Kmt5c or Setdb2 or Setd1b or Setdb1 or Setd7 or Nsd3 or Suv39h2 or Nsd1 or Kmt2d or Ehmt1 or Setd2 or Kmt5a or Smyd3 or Ehmt2

17. S-Adenosyl-L-Methionine:Cytochrome-C-L-Lysine N6-Methyltransferase (HMR_6976)
   s-adenosyl-l-methionine + protein n6-methyl-l-lysine -> s-adenosyl-l-homocysteine + protein n6,n6-dimethyl-l-lysine  (cytosol)
   Genes: Kmt2e or Kmt2c or Setd1a or Suv39h1 or Dot1l or Kmt2b or Nsd2 or Kmt5b or Ash1l or Kmt2a or Kmt5c or Setdb2 or Setd1b or Setdb1 or Setd7 or Nsd3 or Suv39h2 or Nsd1 or Kmt2d or Ehmt1 or Setd2 or Kmt5a or Smyd3 or Ehmt2

18. S-Adenosyl-L-Methionine:Cytochrome-C-L-Lysine N6-Methyltransferase (HMR_6977)
   s-adenosyl-l-methionine + protein n6,n6-dimethyl-l-lysine -> s-adenosyl-l-homocysteine + protein n6,n6,n6-trimethyl-l-lysine  (cytosol)
   Genes: Kmt2e or Kmt2c or Setd1a or Suv39h1 or Dot1l or Kmt2b or Nsd2 or Kmt5b or Ash1l or Kmt2a or Kmt5c or Setdb2 or Setd1b or Setdb1 or Setd7 or Nsd3 or Suv39h2 or Nsd1 or Kmt2d or Ehmt1 or Setd2 or Kmt5a or Smyd3 or Ehmt2

19. Signal Peptidase I (HMR_6978)
   h2o + protein n6,n6,n6-trimethyl-l-lysine -> H+ + n6,n6,n6-trimethyl-l-lysine  (cytosol)
   Genes: Spcs1 or Spcs2 or LOC100766720 or Sec11a or Sec11c

20. saccharopine dehydrogenase (NADP, L-lysine forming), mitochondrial (SACCD3m), EC 1.5.1.8
   H+ + 2-oxoglutarate + NADPH + l-lysinium(1+) -> h2o + NADP+ + l-saccharopinate(1-)  (mitochondrion)
   Genes: Aass

21. saccharopine dehydrogenase (NAD, L-glutamate forming), mitochondrial (SACCD4m), EC 1.5.1.10, 1.5.1.9
   h2o + NADP+ + l-saccharopinate(1-) -> H+ + l-glutamate(1-) + NADPH + l 2 aminoadipate 6 semialdehyde c6h11no3  (mitochondrion)
   Genes: Sccpdh or Aass

Genes: Aldh7a1, Slc25a21, Ogdh, Dlst, Dld, Ogdhl, Dhtkd1, Phykpl, Bbox1, Shmt1, Kmt2e, Kmt2c, Setd1a, Suv39h1, Dot1l, Kmt2b, Nsd2, Kmt5b, Ash1l, Kmt2a, Kmt5c, Setdb2, Setd1b, Setdb1, Setd7, Nsd3, Suv39h2, Nsd1, Kmt2d, Ehmt1, Setd2, Kmt5a, Smyd3, Ehmt2, Spcs1, Spcs2, LOC100766720, Sec11a, Sec11c, Plod1, Plod3, Plod2, Cercam, Hykk, Aadat, Sccpdh, Aass, Aldh9a1, Tmlhe